2702.181 (emmamglass/bacterialvaginosis_interactions): Glycerophospholipid metabolism
Organism: Gardnerella vaginalis
7 reactions and 6 genes.
The model file names no subsystems; reactions are grouped by the subsystem or pathway that their identifiers have in BiGG, VMH, KEGG or MetaCyc, so a group may be only a fragment of its pathway.
The model names genes by KEGG entries, such as gva:HMPREF0424_0805. These are probably homologs, not this organism's own genes.

reaction | equation | compartment | EC | gene rule | PMID
rxn06043_c: CTP:phosphatidate cytidyltransferase | CTP + 1,2-diacyl-sn-glycerol 3-phosphate ⇌ CDP-diacylglycerol + PPi | cytosol | 2.7.7.41 | gva:HMPREF0424_0805 | -
rxn06081_c: Cdp-Diacylglycerol:Phosphatidylglycerol 3-Phosphatidyltransferase | CDP-diacylglycerol + Phosphatidylglycerol ⇌ Cardiolipin + CMP + H+ | cytosol | 2.7.8.- | gva:HMPREF0424_0802 | -
rxn07267_c: cardiolipin synthase | 2 Phosphatidylglycerol ⇌ Glycerol + Cardiolipin | cytosol | 2.7.8.- | xph:XppCFBP6546_13635 | -
rxn06045_c: CDPdiacylglycerol:sn-glycerol-3-phosphate 3-phosphatidyltransferase | Glycerol-3-phosphate + CDP-diacylglycerol ⇌ Phosphatidylglycerophosphate + CMP + H+ | cytosol | 2.7.8.5 | gva:HMPREF0424_0840 or gva:HMPREF0424_1023 | -
rxn37873_c: 1.1.1.8-RXN | Glycerol-3-phosphate + NAD ⇌ NADH + H+ + Glycerone-phosphate | cytosol | 1.1.1.8, 1.1.1.94 | gva:HMPREF0424_1234 | -
rxn31786_c: Glycerol-3-Phosphate Dehydrogenase (Nad(P)+)-(Nadp) | NADP + Glycerol-3-phosphate ⇌ NADPH + H+ + Glycerone-phosphate | cytosol | 1.1.1.94 | gva:HMPREF0424_1234 | -
rxn00621_c: CTP:sn-glycerol-3-phosphate cytidylyltransferase | CTP + Glycerol-3-phosphate ⇌ CDPglycerol + PPi | cytosol | 2.7.7.39 | - | -